One subsystem of mmc5 (jimkell/mostSandbox), a genome-scale metabolic model of Streptococcus pyogenes: 9 reactions and 9 genes.
The model file names no subsystems; reactions are grouped by the subsystem or pathway that their identifiers have in BiGG, VMH, KEGG or MetaCyc, so a group may be only a fragment of its pathway.

reaction | equation | compartment | EC | gene rule | PMID
acetylornithine deacetylase | N2-Acetyl-L-ornithine + H2O → Acetate + L-Ornithine | cytosol | 3.5.1.16 | Spy49_1193c | -
ornithine carbamoyltransferase | Carbamoyl phosphate + L-Ornithine ⇌ L-Citrulline + H+ + Phosphate | cytosol | 2.1.3.3 | Spy49_1195c | -
methylthioadenosine nucleosidase | 5-Methylthioadenosine + H2O → 5-Methylthio-D-ribose + Adenine | cytosol | 3.2.2.16 | Spy49_0378 | -
succinate-semialdehyde dehydrogenase (NADP) | H2O + NADP+ + Succinic semialdehyde → 2 H+ + NADPH + Succinate | cytosol | 1.2.1.16 | Spy49_0841 | -
carbamoyl-phosphate synthase (glutamine-hydrolysing) | 2 ATP + L-Glutamine + H2O + Bicarbonate → 2 ADP + Carbamoyl phosphate + L-Glutamate + 2 H+ + Phosphate | cytosol | 6.3.5.5 | (Spy49_0653) and (Spy49_0654) | -
glutamate 5-kinase | ATP + L-Glutamate → ADP + L-Glutamate 5-phosphate | cytosol | 2.7.2.11 | Spy49_1296c | -
glutamate-5-semialdehyde dehydrogenase | L-Glutamate 5-phosphate + H+ + NADPH → L-Glutamate 5-semialdehyde + NADP+ + Phosphate | cytosol | 1.2.1.41 | Spy49_1295c | -
L-glutamate 5-semialdehyde dehydratase (spontaneous) | L-Glutamate 5-semialdehyde ⇌ 1-Pyrroline-5-carboxylate + H+ + H2O | cytosol | - | unknown gene | -
arginine deiminase | L-Arginine + H2O → L-Citrulline + H+ + Ammonia | cytosol | 3.5.3.6 | Spy49_1197c | - Closed in the default model.

Genes: Spy49_1193c, Spy49_1296c, Spy49_1295c, Spy49_0378, Spy49_1195c, Spy49_0841, Spy49_0653, Spy49_0654, Spy49_1197c

Subsystem: Arginine and proline metabolism